KBase model GCF_000757785.1: Transport, extracellular
Organism: Pluralibacter gergoviae
5 reactions and 5 genes.
The model file names no subsystems; reactions are grouped by the subsystem or pathway that their identifiers have in BiGG, VMH, KEGG or MetaCyc, so a group may be only a fragment of its pathway.

1. Na+/Proline-L symporter
   L-Proline [extracellular space] + Na+ [extracellular space] <=> L-Proline [cytosol] + Na+ [cytosol]
   Genes: LG71_RS18800

2. calcium transport in/out via proton antiporter, EC 2.A.19.-.-
   Ca2+ [cytosol] + H+ [extracellular space] <=> Ca2+ [extracellular space] + H+ [cytosol]
   Genes: LG71_RS14705

3. L-lactate reversible transport via proton symport
   H+ [extracellular space] + L-Lactate [extracellular space] <=> H+ [cytosol] + L-Lactate [cytosol]
   Genes: LG71_RS02205

4. L-lysine reversible transport via proton symport
   L-Lysine [extracellular space] + H+ [extracellular space] <=> L-Lysine [cytosol] + H+ [cytosol]
   Genes: LG71_RS12245

5. phosphate transport in/out via three Na+ symporter, EC 2.A.58.-.-
   Phosphate [extracellular space] + 3 Na+ [extracellular space] <=> Phosphate [cytosol] + 3 Na+ [cytosol]
   Genes: LG71_RS05255